A KEGG organism pathway
Organism: Brevundimonas sp. NIBR11 (Prokaryotes > Bacteria > Alphaproteobacteria > Brevundimonas)
Projected from a reference pathway through KEGG orthologs, so not all of it need apply to this organism.
Only part of this genome's gene assignments is listed here.

Reactions:
  1-Hydroxymethylnaphthalene => 1-Naphthaldehyde. 1-Hydroxymethylnaphthalene + NAD+ <=> 1-Naphthaldehyde + NADH + H+ (R06917, EC 1.1.1.1). Catalysed by S-(hydroxymethyl)glutathione dehydrogenase / alcohol dehydrogenase: flhA_2 (KKHFBJBL_02280).
  (2-Naphthyl)methanol => 2-Naphthaldehyde. (2-Naphthyl)methanol + NAD+ <=> 2-Naphthaldehyde + NADH + H+ (R06927, EC 1.1.1.1). Catalysed by S-(hydroxymethyl)glutathione dehydrogenase / alcohol dehydrogenase: flhA_2.

This pathway is Naphthalene degradation - Brevundimonas sp. NIBR11.
KEGG pathway bren00626
Class: Metabolism > Xenobiotics biodegradation and metabolism
